Biosynthesis of cofactors - Erysipelothrix rhusiopathiae SY1027
KEGG pathway ers01240
Organism: Erysipelothrix rhusiopathiae SY1027 (Prokaryotes > Bacteria > other Bacillota > Erysipelothrix)
The steps and any description are KEGG's general ones. This genome's genes are matched to them by orthology.
Only part of this genome's gene assignments is listed here.
Class: Pathway map

Pyrimidine ribonucleotide biosynthesis, UMP => UDP/UTP,CDP/CTP (module M00052, partly present)
(1) UMP <=> UDP. ATP + UMP <=> ADP + UDP (R00158, EC 2.7.4.22). Catalysed by uridylate kinase: K210_00955.
(2) UDP <=> UTP. Reaction R00156.
(3) UTP => CTP. ATP + UTP + Ammonia <=> ADP + Orthophosphate + CTP (R00571, EC 6.3.4.2). Catalysed by CTP synthase: pyrG (K210_06690). Alternatively: ATP + UTP + L-Glutamine + H2O <=> ADP + Orthophosphate + CTP + L-Glutamate (R00573, EC 6.3.4.2). Catalysed by CTP synthase: pyrG.
(4) CTP <=> CDP. Reaction R00570.

Further reactions
* L-Glutamate => L-Glutamyl-tRNA(Glu). tRNA(Glu) + L-Glutamate + ATP <=> L-Glutamyl-tRNA(Glu) + Diphosphate + AMP (R05578, EC 6.1.1.24). Catalysed by nondiscriminating glutamyl-tRNA synthetase: gltX (K210_06715).
* Riboflavin => FMN. ATP + Riboflavin <=> ADP + FMN (R00549, EC 2.7.1.26). Catalysed by riboflavin kinase / FMN adenylyltransferase: K210_02335.
* FMN => FAD. ATP + FMN <=> Diphosphate + FAD (R00161, EC 2.7.7.2). Catalysed by riboflavin kinase / FMN adenylyltransferase: K210_02335.
* Adenylyl-[sulfur-carrier protein] => Thiocarboxy-[sulfur-carrier protein]. [Enzyme]-S-sulfanylcysteine + Adenylyl-[sulfur-carrier protein] + Reduced acceptor <=> AMP + Thiocarboxy-[sulfur-carrier protein] + [Enzyme]-cysteine + Acceptor (R07461, EC 2.8.1.4). Catalysed by tRNA uracil 4-sulfurtransferase: K210_00520.
* Nicotinate D-ribonucleotide => Deamino-NAD+. ATP + Nicotinate D-ribonucleotide <=> Diphosphate + Deamino-NAD+ (R03005, EC 2.7.7.18). Catalysed by nicotinate-nucleotide adenylyltransferase: nadD (K210_02535).
* (R)-4'-Phosphopantothenoyl-L-cysteine => Pantetheine 4'-phosphate. (R)-4'-Phosphopantothenoyl-L-cysteine <=> Pantetheine 4'-phosphate + CO2 (R03269, EC 4.1.1.36). Catalysed by phosphopantothenoylcysteine decarboxylase: K210_07765.
* Pantetheine 4'-phosphate => Dephospho-CoA. ATP + Pantetheine 4'-phosphate <=> Diphosphate + Dephospho-CoA (R03035, EC 2.7.7.3). Catalysed by pantetheine-phosphate adenylyltransferase: K210_03675.
* Thiamine => Thiamin diphosphate. ATP + Thiamine <=> AMP + Thiamin diphosphate (R00619, EC 2.7.6.2). Catalysed by thiamine pyrophosphokinase: K210_03090.
* Orotate + 5-Phospho-alpha-D-ribose 1-diphosphate => Orotidine 5'-phosphate. Orotidine 5'-phosphate + Diphosphate <=> Orotate + 5-Phospho-alpha-D-ribose 1-diphosphate (R01870, EC 2.4.2.10). Catalysed by orotate phosphoribosyltransferase: pyrE (K210_07255).
* 3-Aminopropanal => beta-Alanine. 3-Aminopropanal + NAD+ + H2O <=> beta-Alanine + NADH + H+ (R00904, EC 1.2.1.3). Catalysed by aldehyde dehydrogenase (NAD+): K210_06850.
* Tetrahydrofolate => 5,10-Methylenetetrahydrofolate. 5,10-Methylenetetrahydrofolate + Glycine + H2O <=> Tetrahydrofolate + L-Serine (R00945, EC 2.1.2.1). Catalysed by glycine hydroxymethyltransferase: glyA (K210_06555).
* NAD+ => NADP+. ATP + NAD+ <=> ADP + NADP+ (R00104, EC 2.7.1.23). Catalysed by NAD+ kinase: ppnK (K210_07155).

Modules complete in this genome
* Coenzyme A biosynthesis, pantothenate => CoA (M00120)
